One subsystem of KBase model GCF_000832605.1, a genome-scale metabolic model of Bacillus mycoides: 59 reactions and 48 genes.
The model file names no subsystems; reactions are grouped by the subsystem or pathway that their identifiers have in BiGG, VMH, KEGG or MetaCyc, so a group may be only a fragment of its pathway.

1. ATP:CMP phosphotransferase, EC 2.7.4.14, 2.7.4.25
   ATP + CMP + H+ ⇌ ADP + CDP  (cytosol)
   Genes: BG05_RS23605
   KEGG R00512

2. 2'-Deoxycytidine diphosphate:oxidized-thioredoxin 2'-oxidoreductase, EC 1.17.4.1
   CDP + trdrd → H2O + dCDP + trdox  (cytosol)
   Genes: BG05_RS24350 and BG05_RS24365
   KEGG R02024

3. ATP:dCDP phosphotransferase, EC 2.7.4.6
   ATP + dCDP ⇌ ADP + dCTP  (cytosol)
   Genes: BG05_RS23510
   KEGG R02326

4. dCTP:cytidine 5'-phosphotransferase, EC 2.7.1.48
   dCTP + Cytidine ⇌ CMP + H+ + dCDP  (cytosol)
   Genes: BG05_RS10020
   KEGG R02371

5. ATP:dCMP phosphotransferase, EC 2.7.4.14, 2.7.4.25
   ATP + H+ + dCMP ⇌ ADP + dCDP  (cytosol)
   Genes: BG05_RS23605
   KEGG R01665

6. dCTP:uridine 5'-phosphotransferase, EC 2.7.1.48
   Uridine + dCTP ⇌ H+ + UMP + dCDP  (cytosol)
   Genes: BG05_RS10020
   KEGG R02327

7. dATP:uridine 5'-phosphotransferase, EC 2.7.1.48
   dATP + Uridine ⇌ H+ + UMP + dADP  (cytosol)
   Genes: BG05_RS10020
   KEGG R01549

8. dTTP:uridine 5'-phosphotransferase, EC 2.7.1.48
   Uridine + TTP ⇌ H+ + UMP + dTDP  (cytosol)
   Genes: BG05_RS10020
   KEGG R02097

9. Uridine 5'-monophosphate phosphohydrolase, EC 3.1.3.5
   H2O + UMP → Phosphate + Uridine  (cytosol)
   Genes: BG05_RS26135 and BG05_RS11400
   KEGG R00963

10. UTP:uridine 5'-phosphotransferase, EC 2.7.1.48
   UTP + Uridine ⇌ UDP + H+ + UMP  (cytosol)
   Genes: BG05_RS10020
   KEGG R00967

11. dGTP:uridine 5'-phosphotransferase, EC 2.7.1.48
   dGTP + Uridine ⇌ H+ + UMP + dGDP  (cytosol)
   Genes: BG05_RS10020
   KEGG R01880

12. GTP:uridine 5'-phosphotransferase, EC 2.7.1.48
   GTP + Uridine ⇌ GDP + H+ + UMP  (cytosol)
   Genes: BG05_RS10020 or (BG05_RS16520 and BG05_RS26130 and BG05_RS16770)
   KEGG R00968

13. ATP:uridine 5'-phosphotransferase, EC 2.7.1.48
   ATP + Uridine ⇌ ADP + H+ + UMP  (cytosol)
   Genes: BG05_RS10020 or (BG05_RS16520 and BG05_RS26130 and BG05_RS16770)
   KEGG R00964

14. dUTP:uridine 5'-phosphotransferase, EC 2.7.1.48
   Uridine + dUTP ⇌ H+ + UMP + dUDP  (cytosol)
   Genes: BG05_RS10020
   KEGG R02332

15. ITP:uridine 5'-phosphotransferase, EC 2.7.1.48
   ITP + Uridine ⇌ H+ + IDP + UMP  (cytosol)
   Genes: BG05_RS10020 or (BG05_RS16520 and BG05_RS26130 and BG05_RS16770)
   KEGG R00970

16. ITP:cytidine 5'-phosphotransferase, EC 2.7.1.48
   ITP + Cytidine ⇌ CMP + H+ + IDP  (cytosol)
   Genes: BG05_RS23605
   KEGG R00962

17. dUTP:cytidine 5'-phosphotransferase, EC 2.7.1.48
   dUTP + Cytidine ⇌ CMP + H+ + dUDP  (cytosol)
   Genes: BG05_RS10020
   KEGG R02372

18. ATP:dUDP phosphotransferase, EC 2.7.4.6
   ATP + dUDP ⇌ ADP + dUTP  (cytosol)
   Genes: BG05_RS23510
   KEGG R02331

19. dUTP nucleotidohydrolase, EC 3.6.1.19, 3.6.1.23
   H2O + dUTP → PPi + 2 H+ + dUMP  (cytosol)
   Genes: BG05_RS01110
   KEGG R02100

20. ATP:deoxyuridine 5'-phosphotransferase, EC 2.7.1.21
   ATP + Deoxyuridine ⇌ ADP + H+ + dUMP  (cytosol)
   Genes: BG05_RS05210
   KEGG R02099

21. 2'-Deoxyuridine 5'-monophosphate phosphohydrolase, EC 3.1.3.5
   H2O + dUMP → Phosphate + Deoxyuridine  (cytosol)
   Genes: BG05_RS26135 and BG05_RS11400
   KEGG R02102

22. deoxyuridine:orthophosphate 2-deoxy-D-ribosyltransferase, EC 2.4.2.1, 2.4.2.23, 2.4.2.3
   Phosphate + Deoxyuridine ⇌ Uracil + deoxyribose-1-phosphate  (cytosol)
   Genes: (BG05_RS07255 and BG05_RS11470 and BG05_RS23780) or (BG05_RS22075 and BG05_RS11475)
   KEGG R02484

23. uracil hydro-lyase (adding D-ribose 5-phosphate;pseudouridine-5'-phosphate-forming), EC 3.2.-.-, 4.2.1.70
   Uracil + ribose-5-phosphate → H2O + Pseudouridine 5'-phosphate  (cytosol)
   Genes: (BG05_RS12860 and BG05_RS02105 and BG05_RS09265 and BG05_RS03595) or (BG05_RS08475 and BG05_RS23735 and BG05_RS12440)
   KEGG R01055

24. UMP:diphosphate phospho-alpha-D-ribosyltransferase, EC 2.4.2.9
   Uracil + PRPP → PPi + H+ + UMP  (cytosol)
   Genes: BG05_RS12445 and BG05_RS05285
   KEGG R00966

25. Uridine:phosphate alpha-D-ribosyltransferase, EC 2.4.2.2, 2.4.2.3
   Phosphate + Uridine ⇌ Uracil + Ribose 1-phosphate  (cytosol)
   Genes: BG05_RS22075 and BG05_RS11475
   KEGG R01876

26. Cytidine:orthophosphate alpha-D-ribosyltransferase, EC 2.4.2.2
   Phosphate + Cytidine ⇌ Cytosine + Ribose 1-phosphate  (cytosol)
   Genes: BG05_RS22075 and BG05_RS11475
   KEGG R02296

27. Cytosine aminohydrolase, EC 3.5.4.1
   H2O + H+ + Cytosine → NH3 + Uracil  (cytosol)
   Genes: BG05_RS09505
   KEGG R00974

28. 5,10-Methylenetetrahydrofolate:dUMP C-methyltransferase, EC 2.1.1.45
   5-10-Methylenetetrahydrofolate + dUMP → dTMP + Dihydrofolate  (cytosol)
   Genes: BG05_RS20605
   KEGG R02101

29. Thymidylate 5'-phosphohydrolase, EC 3.1.3.35, 3.1.3.5
   H2O + dTMP → Phosphate + Thymidine  (cytosol)
   Genes: BG05_RS26135 and BG05_RS11400
   KEGG R01569

30. ATP:thymidine 5'-phosphotransferase, EC 2.7.1.21
   ATP + Thymidine ⇌ ADP + H+ + dTMP  (cytosol)
   Genes: BG05_RS05210
   KEGG R01567

31. ATP:dTMP phosphotransferase, EC 2.7.4.12, 2.7.4.13, 2.7.4.9
   ATP + H+ + dTMP ⇌ ADP + dTDP  (cytosol)
   Genes: BG05_RS04235
   KEGG R02094

32. dTTP:cytidine 5'-phosphotransferase, EC 2.7.1.48
   TTP + Cytidine ⇌ CMP + H+ + dTDP  (cytosol)
   Genes: BG05_RS10020
   KEGG R02096

33. ATP:dTDP phosphotransferase, EC 2.7.4.6
   ATP + dTDP ⇌ ADP + TTP  (cytosol)
   Genes: BG05_RS23510
   KEGG R02093

34. dGTP:cytidine 5'-phosphotransferase, EC 2.7.1.48
   dGTP + Cytidine ⇌ CMP + H+ + dGDP  (cytosol)
   Genes: BG05_RS10020
   KEGG R02091

35. Cytidine aminohydrolase, EC 3.5.4.5
   H2O + H+ + Cytidine ⇌ NH3 + Uridine  (cytosol)
   Genes: BG05_RS22070 and BG05_RS10390
   KEGG R01878

36. dATP:cytidine 5'-phosphotransferase, EC 2.7.1.48
   dATP + Cytidine ⇌ CMP + H+ + dADP  (cytosol)
   Genes: BG05_RS10020
   KEGG R01548

37. NADPH:oxidized-thioredoxin oxidoreductase, EC 1.6.4.5, 1.8.1.9
   NADPH + H+ + trdox ⇌ NADP + trdrd  (cytosol)
   Genes: BG05_RS06315 and BG05_RS02490 and BG05_RS07275 and BG05_RS17950 and BG05_RS23625
   KEGG R02016

38. 2'-Deoxyuridine 5'-triphosphate:oxydized-thioredoxin 2'-oxidoreductase, EC 1.17.4.2
   CTP + trdrd → H2O + dCTP + trdox  (cytosol)
   Genes: BG05_RS13925
   KEGG R02022

39. 2'-Deoxyuridine 5'-triphosphate:oxydized-thioredoxin 2'-oxidoreductase, EC 1.17.4.2
   UTP + trdrd → H2O + dUTP + trdox  (cytosol)
   Genes: BG05_RS13925
   KEGG R02023

40. 2'-Deoxyuridine 5'-diphosphate:oxidized-thioredoxin 2'-oxidoreductase, EC 1.17.4.1
   UDP + trdrd → H2O + dUDP + trdox  (cytosol)
   Genes: BG05_RS24350 and BG05_RS24365
   KEGG R02018

41. ATP:CDP phosphotransferase, EC 2.7.4.6
   ATP + CDP ⇌ ADP + CTP  (cytosol)
   Genes: BG05_RS23510
   KEGG R00570

42. UTP:ammonia ligase(ADP-forming), EC 6.3.4.2
   ATP + NH3 + UTP ⇌ ADP + Phosphate + CTP + 2 H+  (cytosol)
   Genes: BG05_RS05165
   KEGG R00571

43. 2'-Deoxycytidine 5'-monophosphate phosphohydrolase, EC 3.1.3.-, 3.1.3.5
   H2O + dCMP → Phosphate + Deoxycytidine  (cytosol)
   Genes: BG05_RS26135 and BG05_RS11400
   KEGG R01664

44. Deoxycytidine aminohydrolase, EC 3.5.4.14, 3.5.4.5
   H2O + H+ + Deoxycytidine → NH3 + Deoxyuridine  (cytosol)
   Genes: BG05_RS22070 and BG05_RS10390
   KEGG R02485

45. dCMP aminohydrolase, EC 3.5.4.12
   H2O + H+ + dCMP → NH3 + dUMP  (cytosol)
   Genes: BG05_RS10265
   KEGG R01663

46. Orotidine-5'-phosphate:diphosphate phospho-alpha-D-ribosyl-transferase, EC 2.4.2.10
   PRPP + Orotate → PPi + H+ + Orotidylic acid  (cytosol)
   Genes: BG05_RS12490
   KEGG R01870

47. orotidine-5'-phosphate carboxy-lyase (UMP-forming), EC 4.1.1.23
   H+ + Orotidylic acid → CO2 + UMP  (cytosol)
   Genes: BG05_RS12485
   KEGG R00965

48. (S)-Dihydroorotate amidohydrolase, EC 3.5.2.3
   H2O + S-Dihydroorotate ⇌ H+ + N-Carbamoyl-L-aspartate  (cytosol)
   Genes: BG05_RS12460
   KEGG R01993

49. 2',3'-Cyclic CMP 3'-nucleotidohydrolase, EC 3.1.4.16
   H2O + 2',3'-Cyclic CMP → H+ + 3'-CMP  (cytosol)
   Genes: BG05_RS13470 and BG05_RS11285 and BG05_RS18725
   KEGG R03929

50. Cytidine-5'-monophosphate phosphohydrolase, EC 3.1.3.5, 3.1.3.91
   H2O + CMP → Phosphate + Cytidine  (cytosol)
   Genes: BG05_RS26135 and BG05_RS11400
   KEGG R00511

51. GTP:cytidine 5'-phosphotransferase, EC 2.7.1.-, 2.7.1.48
   GTP + Cytidine ⇌ GDP + CMP + H+  (cytosol)
   Genes: BG05_RS10020 or (BG05_RS16520 and BG05_RS26130 and BG05_RS16770)
   KEGG R00517

52. ATP:cytidine 5'-phosphotransferase, EC 2.7.1.-, 2.7.1.213, 2.7.1.48
   ATP + Cytidine ⇌ ADP + CMP + H+  (cytosol)
   Genes: BG05_RS10020 or (BG05_RS16520 and BG05_RS26130 and BG05_RS16770)
   KEGG R00513

53. UTP:cytidine 5'-phosphotransferase, EC 2.7.1.48
   UTP + Cytidine ⇌ UDP + CMP + H+  (cytosol)
   Genes: BG05_RS10020 or (BG05_RS16770 and BG05_RS16520 and BG05_RS26130)
   KEGG R00516

54. 2',3'-Cyclic UMP 3'-nucleotidohydrolase, EC 3.1.4.16
   H2O + 2',3'-Cyclic UMP → H+ + 3'-UMP  (cytosol)
   Genes: BG05_RS13470 and BG05_RS11285 and BG05_RS18725
   KEGG R03538

55. 5-Methylcytosine aminohydrolase, EC 3.5.4.1
   H2O + H+ + 5-Methylcytosine → NH3 + Thymine  (cytosol)
   Genes: BG05_RS09505
   KEGG R01411

56. hydrogen-carbonate:L-glutamine amido-ligase (ADP-forming, carbamate-phosphorylating), EC 6.3.5.5
   H2O + 2 ATP + L-Glutamine + H2CO3 → 2 ADP + Phosphate + L-Glutamate + 2 H+ + Carbamoylphosphate  (cytosol)
   Genes: BG05_RS12470 and BG05_RS12465
   KEGG R00575

57. Carbamoyl-phosphate:L-aspartate carbamoyltransferase, EC 2.1.3.2
   L-Aspartate + Carbamoylphosphate → Phosphate + H+ + N-Carbamoyl-L-aspartate  (cytosol)
   Genes: BG05_RS12455
   KEGG R01397

58. ATP:UDP phosphotransferase, EC 2.7.4.6
   ATP + UDP ⇌ ADP + UTP  (cytosol)
   Genes: BG05_RS23510
   KEGG R00156

59. UTP:L-glutamine amido-ligase (ADP-forming), EC 6.3.4.2
   H2O + ATP + L-Glutamine + UTP → ADP + Phosphate + L-Glutamate + CTP + 2 H+  (cytosol)
   Genes: BG05_RS05165
   KEGG R00573

Genes: BG05_RS23605, BG05_RS23510, BG05_RS10020, BG05_RS26135, BG05_RS11400, BG05_RS13925, BG05_RS12485, BG05_RS09505, BG05_RS10265, BG05_RS12490, BG05_RS12460, BG05_RS16520, BG05_RS26130, BG05_RS16770, BG05_RS13470, BG05_RS11285, BG05_RS18725, BG05_RS05210, BG05_RS12860, BG05_RS02105, BG05_RS09265, BG05_RS03595, BG05_RS08475, BG05_RS23735, BG05_RS12440, BG05_RS12445, BG05_RS05285, BG05_RS05165, BG05_RS12455, BG05_RS12470, BG05_RS12465, BG05_RS22075, BG05_RS11475, BG05_RS22070, BG05_RS10390, BG05_RS24350, BG05_RS24365, BG05_RS07255, BG05_RS11470, BG05_RS23780, BG05_RS01110, BG05_RS04235, BG05_RS06315, BG05_RS02490, BG05_RS07275, BG05_RS17950, BG05_RS23625, BG05_RS20605

Subsystem: Pyrimidine metabolism